One subsystem of Pseudomonas aeruginosa PAO1 SEED model (ModelSEED/ProjectNotebooks), a genome-scale metabolic model of Pseudomonas aeruginosa PAO1: 6 reactions and 8 genes.

1. (S)-Malate:NADP+ oxidoreductase(oxaloacetate-decarboxylating), EC 1.1.1.38
   NAD + L-Malate => NADH + CO2 + Pyruvate  (cytosol)
   Genes: peg.3471

2. Pyruvate:carbon-dioxide ligase (ADP-forming), EC 6.4.1.1
   ATP + Pyruvate + H2CO3 <=> ADP + Phosphate + Oxaloacetate + H+  (cytosol)
   Genes: peg.5432 and peg.5433

3. ATP:oxaloacetate carboxy-lyase (transphosphorylating), EC 4.1.1.49
   ATP + Oxaloacetate + H+ => ADP + CO2 + Phosphoenolpyruvate  (cytosol)
   Genes: peg.5189

4. ATP:pyruvate O2-phosphotransferase, EC 2.7.1.40
   ATP + Pyruvate <=> ADP + Phosphoenolpyruvate  (cytosol)
   Genes: peg.1499 or peg.4329

5. ATP:pyruvate,water phosphotransferase, EC 2.7.9.2
   H2O + ATP + Pyruvate => Phosphate + AMP + Phosphoenolpyruvate + H+  (cytosol)
   Genes: peg.1771

6. (S)-Malate:NADP+ oxidoreductase(oxaloacetate-decarboxylating), EC 1.1.1.38
   NADP + L-Malate => NADPH + CO2 + Pyruvate  (cytosol)
   Genes: peg.5043

Subsystem: Pyruvate metabolism I: anaplerotic reactions, PEP